NADH to cytochrome bd oxidase electron transfer II in Diaphorobacter nitroreducens
Subsystem of Diaphorobacter-nitroreducens (paromita98/RECONSTRUCTION-OF-GENOME-SCALE-METABOLIC-MODEL), a genome-scale metabolic model of Diaphorobacter nitroreducens. It holds 3 reactions and 8 genes.

reaction | equation | compartment | EC | gene rule | PMID
rxn06108_c0: NADH:ubiquinone oxidoreductase | H+ + NADH + Q → NAD + QH2 | cytosol | 7.1.1.2, 1.6.5.3 | (NZ_CP016278_1_2272891_2271641 and NZ_CP016278_1_2277726_2276713 and (NZ_CP016278_1_2281157_2279952 or NZ_CP016278_1_4005098_4006657) and NZ_CP016278_1_2283225_2281762) or NZ_CP016278_1_411524_413077 | -
rxn08288_c0: cytochrome oxidase bd (ubiquinol-8: 2 protons) (periplasm) | 2 H+ [cytosol] + 0.5 O2 [cytosol] + Ubiquinol-8 [cytosol] → H2O [cytosol] + 2 H+ [extracellular space] + Ubiquinone-8 [cytosol] | several | 7.1.1.7, 1.10.3.14 | NZ_CP016278_1_950590_952101 and NZ_CP016278_1_952221_953354 | -
rxn12494_c0: ubiquinol oxidase | 4 H+ [cytosol] + O2 [cytosol] + 2 Ubiquinol-8 [cytosol] → 2 H2O [cytosol] + 4 H+ [extracellular space] + 2 Ubiquinone-8 [cytosol] | several | 7.1.1.7, 1.10.3.14 | NZ_CP016278_1_950590_952101 and NZ_CP016278_1_952221_953354 | -